Galactose metabolism - Listeria monocytogenes HCC23 (serotype 4a)
KEGG pathway lmh00052
Organism: Listeria monocytogenes HCC23 (serotype 4a) (Prokaryotes > Bacteria > Bacilli > Listeria)
Genes are placed on KEGG's reference pathway by orthology. The organism may not use every step.
Class: Metabolism > Carbohydrate metabolism

Galactose degradation, Leloir pathway, galactose => alpha-D-glucose-1P (module M00632, partly present)
1) D-Galactose <=> alpha-D-Galactose (R10619, EC 5.1.3.3). Catalysed by aldose 1-epimerase: LMHCC_0124.
2) alpha-D-Galactose => alpha-D-Galactose 1-phosphate. Reaction R01092. No gene is listed for this step.
3) alpha-D-Galactose 1-phosphate + UDP-glucose <=> UDP-alpha-D-galactose + D-Glucose 1-phosphate. Reaction R00955. No gene is listed for this step.
4) UDP-alpha-D-galactose <=> UDP-glucose. UDP-glucose <=> UDP-alpha-D-galactose (R00291, EC 5.1.3.2). Catalysed by UDP-glucose 4-epimerase: galE (LMHCC_0123).

Further reactions
- D-Tagatose 6-phosphate <=> D-Tagatose 1,6-bisphosphate. D-Tagatose 6-phosphate + ATP <=> D-Tagatose 1,6-bisphosphate + ADP (R03236, EC 2.7.1.11). Catalysed by 6-phosphofructokinase 1: pfkA (LMHCC_0998).
- D-Tagatose 1,6-bisphosphate <=> Glycerone phosphate + D-Glyceraldehyde 3-phosphate (R01069, EC 4.1.2.40). Catalysed by tagatose 1,6-diphosphate aldolase: LMHCC_2092.
- D-Tagatose 6-phosphate <=> D-Tagatose 1,6-bisphosphate. CTP + D-Tagatose 6-phosphate <=> CDP + D-Tagatose 1,6-bisphosphate (R03237, EC 2.7.1.11). Catalysed by 6-phosphofructokinase 1: pfkA.
- D-Tagatose 6-phosphate <=> D-Tagatose 1,6-bisphosphate. UTP + D-Tagatose 6-phosphate <=> UDP + D-Tagatose 1,6-bisphosphate (R03238, EC 2.7.1.11). Catalysed by 6-phosphofructokinase 1: pfkA.
- D-Tagatose 6-phosphate <=> D-Tagatose 1,6-bisphosphate. ITP + D-Tagatose 6-phosphate <=> IDP + D-Tagatose 1,6-bisphosphate (R03239, EC 2.7.1.11). Catalysed by 6-phosphofructokinase 1: pfkA.
- Galactitol => Galactitol 1-phosphate. Galactitol + Protein N(pi)-phospho-L-histidine <=> Galactitol 1-phosphate + Protein histidine (R05570, EC 2.7.1.200). Catalysed by galactitol PTS system EIIA component: LMHCC_2137, LMHCC_0451, LMHCC_2867; galactitol PTS system EIIB component: LMHCC_2133, LMHCC_0452, LMHCC_2868; galactitol PTS system EIIC component: LMHCC_0453, LMHCC_2869, LMHCC_2132.
- alpha-D-Glucose <=> alpha-D-Glucose 6-phosphate. ATP + alpha-D-Glucose <=> ADP + alpha-D-Glucose 6-phosphate (R01786, EC 2.7.1.2). Catalysed by glucokinase: LMHCC_1232.
- Sucrose => D-Glucose + D-Fructose. Sucrose + H2O <=> D-Fructose + D-Glucose (R00801, EC 3.2.1.10, 3.2.1.20). Catalysed by oligo-1,6-glucosidase: LMHCC_2459, LMHCC_2376; alpha-glucosidase: LMHCC_2460.
- D-Glucose 1-phosphate <=> UDP-glucose. UTP + D-Glucose 1-phosphate <=> Diphosphate + UDP-glucose (R00289, EC 2.7.7.9). Catalysed by UTP--glucose-1-phosphate uridylyltransferase: galU (LMHCC_1549).
- D-Glucose 1-phosphate <=> alpha-D-Glucose 6-phosphate (R00959, EC 5.4.2.2). Catalysed by phosphoglucomutase: LMHCC_0125.
